Urea cycle in Actinomyces naeslundii str Howell 279
Subsystem of AGORA2 Actinomyces naeslundii str Howell 279, a genome-scale metabolic model of Actinomyces naeslundii str Howell 279, version 2.01. It holds 8 reactions and 10 genes.

1. N-acetylglutamate synthase (ACGS), EC 2.3.1.1
   Acetyl-CoA + L-glutamate -> N-acetyl-L-glutamate(2-) + Coenzyme A + proton  (cytosol)
   Genes: 1115803.3.1180_19_1.peg or 1115803.3.1180_19_1.peg

2. Acetylornithine deacetylase, reversible (ACODAr), EC 3.5.1.14, 3.5.1.16
   N(2)-acetyl-L-ornithine + Water <-> Acetate + Ornithine  (cytosol)
   Genes: 1115803.3.627_8.peg or 1115803.3.652_14.peg

3. ornithine carbamoyltransferase (OCBT), EC 2.1.3.3
   Carbamoyl phosphate + Ornithine <-> L-citrulline + proton + hydrogenphosphate  (cytosol)
   Genes: 1115803.3.2005_21.peg

4. Ornithine Decarboxylase (ORNDC), EC 4.1.1.17
   proton + Ornithine -> Carbon dioxide + Putrescine  (cytosol)
   Genes: g.24325.CDS.2547 or g.24325.CDS.2085

5. Spermidine Synthase (SPMS), EC 2.5.1.16
   S-Adenosylmethioninamine + Putrescine -> 5-Methylthioadenosine + proton + Spermidine  (cytosol)
   Genes: g.24325.CDS.565 or g.24325.CDS.323

6. N-acetyl-g-glutamyl-phosphate reductase (AGPR), EC 1.2.1.38
   2-acetamido-5-oxopentanoate + Nicotinamide adenine dinucleotide phosphate + hydrogenphosphate <-> N-acetyl-L-gamma-glutamyl phosphate(3-) + proton + Nicotinamide adenine dinucleotide phosphate - reduced  (cytosol)
   Genes: g.24325.CDS.1331

7. Arginase (ARGN), EC 3.5.3.1
   L-arginine + Water -> Ornithine + Urea  (cytosol)
   Genes: g.24325.CDS.152

8. L-Glutamate 5-Semialdehyde Dehydratase (Spontaneous) (G5SADs)
   L-Glutamate 5-semialdehyde -> 1-Pyrroline-5-carboxylate + Water + proton  (cytosol)